Pentose phosphate pathway in Pseudomonas aeruginosa PAO1
Subsystem of iPAE1146 (sybirg/S12_gem), a genome-scale metabolic model of Pseudomonas aeruginosa PAO1. It holds 20 reactions and 21 genes.

1. glucose 1-dehydrogenase (NADP) extracellular (rxn13834)
   NADP [cytoplasm] + D-Glucose [extracellular] -> H+ [cytoplasm] + NADPH [cytoplasm] + Gluconolactone [extracellular]
   Genes: gcd Closed in the default model.

2. Gluconolactonase (rxn13836)
   H2O [cytoplasm] + Gluconolactone [extracellular] <-> H+ [cytoplasm] + GLCN [extracellular]
   Genes: ppgL or PA1293

3. 2-dehydro-D-gluconate reductase extracellular (NADPH) (irreversible) (rxn13790)
   FAD [cytoplasm] + GLCN [extracellular] -> FADH2 [cytoplasm] + 2-Dehydro-D-gluconate [extracellular]
   Genes: PA2264 and PA2265 and PA2266

4. gluconate 2-dehydrogenase (rJB00279), EC 1.1.1.215
   NADH [cytoplasm] + H+ [cytoplasm] + 2-Dehydro-D-gluconate [extracellular] <-> NAD [cytoplasm] + GLCN [extracellular]
   Genes: PA3896

5. Deoxyribokinase (rxn01987), EC 2.7.1.15
   ADP + deoxyribose-5-phosphate <-> ATP + Thyminose  (cytoplasm)
   Genes: rbsK

6. ribokinase (rxn00772), EC 2.7.1.15
   ATP + D-Ribose <-> ADP + ribose-5-phosphate  (cytoplasm)
   Genes: rbsK

7. ribose-5-phosphate isomerase (rxn00777), EC 5.3.1.6
   ribose-5-phosphate <-> D-Ribulose5-phosphate  (cytoplasm)
   Genes: rpiA

8. ribulose 5-phosphate 3-epimerase (rxn01116), EC 5.1.3.1
   D-Ribulose5-phosphate <-> D-Xylulose5-phosphate  (cytoplasm)
   Genes: rpe

9. transketolase (rxn01200), EC 2.2.1.1
   Glyceraldehyde3-phosphate + Sedoheptulose7-phosphate <-> D-Xylulose5-phosphate + ribose-5-phosphate  (cytoplasm)
   Genes: tktA

10. phosphoribosylpyrophosphate synthetase (rxn00770), EC 2.7.6.1
   ATP + ribose-5-phosphate <-> AMP + PRPP  (cytoplasm)
   Genes: prs

11. transketolase (rxn00785), EC 2.2.1.1
   Glyceraldehyde3-phosphate + D-fructose-6-phosphate <-> D-Erythrose4-phosphate + D-Xylulose5-phosphate  (cytoplasm)
   Genes: tktA

12. transaldolase (rxn01333), EC 2.2.1.2
   Glyceraldehyde3-phosphate + Sedoheptulose7-phosphate <-> D-Erythrose4-phosphate + D-fructose-6-phosphate  (cytoplasm)
   Genes: tal

13. Dehydrogluconokinase (rxn01921), EC 2.7.1.13
   ATP + 2-Dehydro-D-gluconate <-> ADP + 6-Phospho-2-dehydro-D-gluconate  (cytoplasm)
   Genes: PA2261

14. Phosphogluconate 2-dehydrogenase (rxn01475), EC 1.1.1.43
   H+ + NADPH + 6-Phospho-2-dehydro-D-gluconate -> NADP + 6-Phospho-D-gluconate  (cytoplasm)
   Genes: PA2263

15. gluconokinase (rxn01275), EC 2.7.1.12
   ATP + GLCN <-> 6-Phospho-D-gluconate + ADP  (cytoplasm)
   Genes: PA2321

16. phosphogluconate dehydratase (rxn01477), EC 4.2.1.12
   6-Phospho-D-gluconate -> H2O + 2-Keto-3-deoxy-6-phosphogluconate  (cytoplasm)
   Genes: edd

17. 2-dehydro-3-deoxy-phosphogluconate aldolase (rxn03884), EC 4.1.2.14
   2-Keto-3-deoxy-6-phosphogluconate <-> Glyceraldehyde3-phosphate + Pyruvate  (cytoplasm)
   Genes: PA3131 or PA3181

18. quinoprotein glucose dehydrogenase (rJB00278), EC 1.1.5.2
   Ubiquinone-8 [cytoplasm] + D-Glucose [extracellular] -> Ubiquinol-8 [cytoplasm] + Gluconolactone [extracellular]
   Genes: gcd

19. 6-phosphogluconolactonase (rxn01476), EC 3.1.1.31
   H2O + 6-phospho-D-glucono-1-5-lactone -> H+ + 6-Phospho-D-gluconate  (cytoplasm)
   Genes: pgl

20. Glucose-6-phosphate isomerase (rxn01977), EC 5.1.3.15, 5.3.1.9
   D-glucose-6-phosphate <-> beta-D-Glucose 6-phosphate  (cytoplasm)
   Genes: pgi